Carbon fixation in photosynthetic organisms in Gardnerella vaginalis 75712
Subsystem of 698951.3 (emmamglass/Gardnerella_Pangenome), a genome-scale metabolic model of Gardnerella vaginalis 75712. It holds 3 reactions and 4 genes.
The model file names no subsystems; reactions are grouped by the subsystem or pathway that their identifiers have in BiGG, VMH, KEGG or MetaCyc, so a group may be only a fragment of its pathway.
Gene identifiers with a prefix, such as apv:Apar_0129, appear to be sequence matches in KEGG and can belong to other species.

1. Transketolase, Putative, EC 2.2.1.1
   D-fructose-6-phosphate + Glyceraldehyde3-phosphate <=> D-Erythrose4-phosphate + D-Xylulose5-phosphate  (cytosol)
   Genes: apv:Apar_0129 or gvh:HMPREF9231_0780

2. Sedoheptulose 1,7-Bisphosphate D-Glyceraldehyde-3-Phosphate-Lyase, EC 4.1.2.-, 4.1.2.13
   Glycerone-phosphate + D-Erythrose4-phosphate <=> Sedoheptulose 1,7-bisphosphate  (cytosol)
   Genes: gvg:HMPREF0421_20056

3. D-fructose-6-phosphate D-erythrose-4-phosphate-lyase (adding phosphate, acetyl-phosphate-forming), EC 4.1.2.22
   6-O-phosphonato-beta-D-fructofuranose + Phosphate => Acetylphosphate + H2O + D-Erythrose4-phosphate  (cytosol)
   Genes: gvg:HMPREF0421_20576

Genes: apv:Apar_0129, gvh:HMPREF9231_0780, gvg:HMPREF0421_20056, gvg:HMPREF0421_20576